Synthesis and degradation of ketone bodies in Flavobacterium branchiophilum FL-15
Subsystem of KBase model GCF_000253275.1, a genome-scale metabolic model of Flavobacterium branchiophilum FL-15. It holds 3 reactions and 4 genes.
The model file names no subsystems; reactions are grouped by the subsystem or pathway that their identifiers have in BiGG, VMH, KEGG or MetaCyc, so a group may be only a fragment of its pathway.

- H2O + Acetyl-CoA + Acetoacetyl-CoA => CoA + H+ + HMG-CoA in the cytosol. acetyl-CoA:acetoacetyl-CoA C-acetyltransferase (thioester-hydrolysing, carboxymethyl-forming) (EC 2.3.3.10, 4.1.3.5), encoded by FBFL15_RS07810. KEGG R01978.
- HMG-CoA <=> Acetyl-CoA + Acetoacetate in the cytosol. (S)-3-hydroxy-3-methylglutaryl-CoA acetoacetate-lyase (acetyl-CoA-forming) (EC 4.1.3.4), encoded by FBFL15_RS08325. KEGG R01360.
- Succinyl-CoA + Acetoacetate <=> Succinate + Acetoacetyl-CoA in the cytosol. succinyl-CoA:acetoacetate CoA-transferase (EC 2.8.3.5), encoded by FBFL15_RS00235 or FBFL15_RS00240. KEGG R00410.

Genes: FBFL15_RS07810, FBFL15_RS00235, FBFL15_RS00240, FBFL15_RS08325